Glutathione metabolism - Corynebacterium glutamicum AR1
KEGG pathway cgq00480
Organism: Corynebacterium glutamicum AR1 (Prokaryotes > Bacteria > Actinomycetota > Corynebacterium)
Genes are placed on KEGG's reference pathway by orthology. The organism may not use every step.
Only part of this genome's gene assignments is listed here.
Class: Metabolism > Metabolism of other amino acids

[Reactions]
- L-Glutamate => gamma-L-Glutamyl-L-cysteine. ATP + L-Glutamate + L-Cysteine <=> ADP + Orthophosphate + gamma-L-Glutamyl-L-cysteine (R00894, EC 6.3.2.2). Catalysed by glutamate---cysteine ligase / carboxylate-amine ligase: CGLAR1_13145.
- 5-Oxoproline => L-Glutamate. ATP + 5-Oxoproline + 2 H2O <=> ADP + Orthophosphate + L-Glutamate (R00251, EC 3.5.2.9). Catalysed by 5-oxoprolinase (ATP-hydrolysing) subunit A: CGLAR1_05395.
- Glutathione => Glutathione disulfide. Hydrogen peroxide + 2 Glutathione <=> Glutathione disulfide + 2 H2O (R00274, EC 1.11.1.9). Catalysed by glutathione peroxidase: CGLAR1_12330.
- Glutathione => Cys-Gly + L-Glutamate. Glutathione + H2O <=> Cys-Gly + L-Glutamate (R00494, EC 3.4.19.13). Catalysed by gamma-glutamyltranspeptidase / glutathione hydrolase: CGLAR1_05190.
- Cys-Gly => Glycine + L-Cysteine. Cys-Gly + H2O <=> L-Cysteine + Glycine (R00899, EC 3.4.11.1, 3.4.11.2). Catalysed by leucyl aminopeptidase: CGLAR1_10330; aminopeptidase N: CGLAR1_11475.
- Glutathione + L-Amino acid => (5-L-Glutamyl)-L-amino acid + Cys-Gly. Glutathione + L-Amino acid <=> Cys-Gly + (5-L-Glutamyl)-L-amino acid (R01262, EC 2.3.2.2). Catalysed by gamma-glutamyltranspeptidase / glutathione hydrolase: CGLAR1_05190.
- R-S-Glutathione => R-S-Cysteinylglycine + L-Glutamate. R-S-Glutathione + H2O <=> R-S-Cysteinylglycine + L-Glutamate (R03916, EC 2.3.2.2). Catalysed by gamma-glutamyltranspeptidase / glutathione hydrolase: CGLAR1_05190.
- R-S-Cysteinylglycine => S-Substituted L-cysteine + Glycine. R-S-Cysteinylglycine + H2O <=> S-Substituted L-cysteine + Glycine (R04951, EC 3.4.11.1, 3.4.11.2). Catalysed by leucyl aminopeptidase: CGLAR1_10330; aminopeptidase N: CGLAR1_11475.
- NADP+ => NADPH. Isocitrate + NADP+ <=> 2-Oxoglutarate + CO2 + NADPH + H+ (R00267, EC 1.1.1.42). Catalysed by isocitrate dehydrogenase: CGLAR1_03770.
- NADP+ => NADPH. 6-Phospho-D-gluconate + NADP+ <=> D-Ribulose 5-phosphate + CO2 + NADPH + H+ (R01528, EC 1.1.1.44). Catalysed by 6-phosphogluconate dehydrogenase: CGLAR1_07660.
- NADP+ => NADPH. beta-D-Glucose 6-phosphate + NADP+ <=> D-Glucono-1,5-lactone 6-phosphate + NADPH + H+ (R02736, EC 1.1.1.363, 1.1.1.49). Catalysed by glucose-6-phosphate 1-dehydrogenase: CGLAR1_08260.
- Putrescine => Spermidine. S-Adenosylmethioninamine + Putrescine <=> 5'-Methylthioadenosine + Spermidine (R01920, EC 2.5.1.16). Catalysed by spermidine synthase: CGLAR1_12965.
- Cadaverine => Aminopropylcadaverine. S-Adenosylmethioninamine + Cadaverine <=> 5'-Methylthioadenosine + Aminopropylcadaverine (R08359, EC 2.5.1.16). Catalysed by spermidine synthase: CGLAR1_12965.
